Pathway: Carbon metabolism - Pediococcus parvulus
KEGG pathway ppau01200
Organism: Pediococcus parvulus (Prokaryotes > Bacteria > Bacilli > Pediococcus)
The steps and any description are KEGG's general ones. This genome's genes are matched to them by orthology.
Only part of this genome's gene assignments is listed here.
Class: Pathway map

Carbon metabolism is the most basic aspect of life. This map presents an overall view of central carbon metabolism, where the number of carbons is shown for each compound denoted by a circle, excluding a cofactor (CoA, CoM, THF, or THMPT) that is replaced by an asterisk. The map contains carbon utilization pathways of glycolysis (map00010), pentose phosphate pathway (map00030), and citrate cycle (map00020), and six known carbon fixation pathways (map00710 and map00720) as well as some pathways of methane metabolism (map00680). The six carbon fixation pathways are: (1) reductive pentose phosphate cycle (Calvin cycle) in plants and cyanobacteria that perform oxygenic photosynthesis, (2) reductive citrate cycle in photosynthetic green sulfur bacteria and some chemolithoautotrophs, (3) 3-hydroxypropionate bi-cycle in photosynthetic green nonsulfur bacteria, two variants of 4-hydroxybutyrate pathways in Crenarchaeota called (4) hydroxypropionate-hydroxybutyrate cycle and (5) dicarboxylate-hydroxybutyrate cycle, and (6) reductive acetyl-CoA pathway in methanogenic bacteria.

Pentose phosphate pathway, oxidative phase, glucose-6P => ribulose-5P (module M00006, partly present)
1) beta-D-Glucose 6-phosphate => D-Glucono-1,5-lactone 6-phosphate. Reaction R02736 or R10907.
2) D-Glucono-1,5-lactone 6-phosphate => 6-Phospho-D-gluconate. Reaction R02035.
3) 6-Phospho-D-gluconate => D-Ribulose 5-phosphate. 6-Phospho-D-gluconate + NADP+ <=> D-Ribulose 5-phosphate + CO2 + NADPH + H+ (R01528, EC 1.1.1.44). Catalysed by 6-phosphogluconate dehydrogenase: gndA (ABUE38_06950). Alternatively: 6-Phospho-D-gluconate + NAD+ <=> D-Ribulose 5-phosphate + CO2 + NADH + H+ (R10221, EC 1.1.1.343). Catalysed by 6-phosphogluconate dehydrogenase: gndA.

Further reactions
- 3-Phospho-D-glyceroyl phosphate <=> D-Glyceraldehyde 3-phosphate. D-Glyceraldehyde 3-phosphate + Orthophosphate + NAD+ <=> 3-Phospho-D-glyceroyl phosphate + NADH + H+ (R01061, EC 1.2.1.12). Catalysed by glyceraldehyde 3-phosphate dehydrogenase (phosphorylating): gap (ABUE38_07630).
- D-Glyceraldehyde 3-phosphate <=> Glycerone phosphate (R01015, EC 5.3.1.1). Catalysed by triosephosphate isomerase (TIM): tpiA (ABUE38_07620).
- Phosphoenolpyruvate => Pyruvate. ATP + Pyruvate <=> ADP + Phosphoenolpyruvate (R00200, EC 2.7.1.40). Catalysed by pyruvate kinase: pyk (ABUE38_06065).
